Pathway: Biosynthesis of cofactors - Euhalothece natronophila (part 2 of 2)
KEGG pathway enn01240
Organism: Euhalothece natronophila (Prokaryotes > Bacteria > Cyanobacteriota > Euhalothece)
Projected from a reference pathway through KEGG orthologs, so not all of it need apply to this organism.
Only part of this genome's gene assignments is listed here.

Riboflavin biosynthesis, plants and bacteria, GTP => riboflavin/FMN/FAD (module M00125, partly present):
(6) 5-Amino-6-(1-D-ribitylamino)uracil + L-3,4-Dihydroxybutan-2-one 4-phosphate => 6,7-Dimethyl-8-(D-ribityl)lumazine. 5-Amino-6-(1-D-ribitylamino)uracil + L-3,4-Dihydroxybutan-2-one 4-phosphate <=> 6,7-Dimethyl-8-(D-ribityl)lumazine + 2 H2O + Orthophosphate (R04457, EC 2.5.1.78). Catalysed by 6,7-dimethyl-8-ribityllumazine synthase: FRE64_11010.
(7) 6,7-Dimethyl-8-(D-ribityl)lumazine => Riboflavin. 2 6,7-Dimethyl-8-(D-ribityl)lumazine <=> Riboflavin + 5-Amino-6-(1-D-ribitylamino)uracil (R00066, EC 2.5.1.9). Catalysed by riboflavin synthase: ribE (FRE64_12960).
(8) Riboflavin => FMN. ATP + Riboflavin <=> ADP + FMN (R00549, EC 2.7.1.26). Catalysed by riboflavin kinase / FMN adenylyltransferase: FRE64_04540.
(9) FMN => FAD. ATP + FMN <=> Diphosphate + FAD (R00161, EC 2.7.7.2). Catalysed by riboflavin kinase / FMN adenylyltransferase: FRE64_04540.

Cobalamin biosynthesis, cobyrinate a,c-diamide => cobalamin (module M00122, partly present):
(1) Cob(II)yrinate a,c diamide => Adenosyl cobyrinate a,c diamide. 2 ATP + 2 Cob(II)yrinate a,c diamide + [Reduced NADPH---hemoprotein reductase] <=> 2 Triphosphate + 2 Adenosyl cobyrinate a,c diamide + [Oxidized NADPH---hemoprotein reductase] (R12184, EC 2.5.1.17). Catalysed by cob(I)alamin adenosyltransferase: FRE64_00220, cobO (FRE64_09930).
(2) Adenosyl cobyrinate a,c diamide => Adenosyl cobyrinate hexaamide. Adenosyl cobyrinate a,c diamide + 4 L-Glutamine + 4 ATP + 4 H2O <=> Adenosyl cobyrinate hexaamide + 4 L-Glutamate + 4 Orthophosphate + 4 ADP (R05225, EC 6.3.5.10). Catalysed by adenosylcobyric acid synthase: cobQ (FRE64_13585).
(3) Adenosyl cobyrinate hexaamide => Adenosyl cobinamide. ATP + Adenosyl cobyrinate hexaamide + (R)-1-Aminopropan-2-ol <=> ADP + Orthophosphate + Adenosyl cobinamide (R07302, EC 6.3.1.10). Catalysed by adenosylcobinamide-phosphate synthase: FRE64_14945.
(4) Adenosyl cobinamide => Adenosyl cobinamide phosphate. Adenosyl cobinamide + ATP <=> Adenosyl cobinamide phosphate + ADP (R05221, EC 2.7.1.156). Catalysed by adenosylcobinamide kinase / adenosylcobinamide-phosphate guanylyltransferase: cobU (FRE64_03240). Alternatively: Adenosyl cobinamide + GTP <=> Adenosyl cobinamide phosphate + GDP (R06558, EC 2.7.1.156). Catalysed by adenosylcobinamide kinase / adenosylcobinamide-phosphate guanylyltransferase: cobU.
  Alternative to steps 3-4: Adenosyl cobyrinate hexaamide => Adenosyl cobinamide phosphate. Adenosyl cobyrinate hexaamide + D-1-Aminopropan-2-ol O-phosphate + ATP <=> Adenosyl cobinamide phosphate + ADP + Orthophosphate (R06529, EC 6.3.1.10). Catalysed by adenosylcobinamide-phosphate synthase: FRE64_14945.
(5) Adenosyl cobinamide phosphate => Adenosine-GDP-cobinamide. Adenosyl cobinamide phosphate + GTP <=> Adenosine-GDP-cobinamide + Diphosphate (R05222, EC 2.7.7.62). Catalysed by adenosylcobinamide kinase / adenosylcobinamide-phosphate guanylyltransferase: cobU.
(6) New starting compound: Dimethylbenzimidazole => N1-(5-Phospho-alpha-D-ribosyl)-5,6-dimethylbenzimidazole. Reaction R04148.
(7) N1-(5-Phospho-alpha-D-ribosyl)-5,6-dimethylbenzimidazole => alpha-Ribazole. Reaction R04594.
(8) Adenosine-GDP-cobinamide + alpha-Ribazole => Cobamide coenzyme. Cobamide coenzyme + GMP <=> Adenosine-GDP-cobinamide + alpha-Ribazole (R05223, EC 2.7.8.26). Catalysed by adenosylcobinamide-GDP ribazoletransferase: FRE64_05125.

Pimeloyl-ACP biosynthesis, BioC-BioH pathway, malonyl-ACP => pimeloyl-ACP (module M00572, partly present):
(1) Malonyl-[acyl-carrier protein] => Malonyl-[acp] methyl ester. Reaction R09543.
(2) Malonyl-[acp] methyl ester => 3-Ketoglutaryl-[acp] methyl ester. Malonyl-[acp] methyl ester + Malonyl-[acyl-carrier protein] <=> 3-Ketoglutaryl-[acp] methyl ester + CO2 + Acyl-carrier protein (R10115, EC 2.3.1.179). Catalysed by 3-oxoacyl-[acyl-carrier-protein] synthase II: fabF (FRE64_10030), FRE64_13965.
(3) 3-Ketoglutaryl-[acp] methyl ester => 3-Hydroxyglutaryl-[acp] methyl ester. 3-Ketoglutaryl-[acp] methyl ester + NADPH + H+ <=> 3-Hydroxyglutaryl-[acp] methyl ester + NADP+ (R10116, EC 1.1.1.100). Catalysed by 3-oxoacyl-[acyl-carrier protein] reductase: fabG (FRE64_15510).
(4) 3-Hydroxyglutaryl-[acp] methyl ester => Enoylglutaryl-[acp] methyl ester. 3-Hydroxyglutaryl-[acp] methyl ester <=> Enoylglutaryl-[acp] methyl ester + H2O (R10117, EC 4.2.1.59). Catalysed by 3-hydroxyacyl-[acyl-carrier-protein] dehydratase: fabZ (FRE64_14700).
(5) Enoylglutaryl-[acp] methyl ester => Glutaryl-[acp] methyl ester. Enoylglutaryl-[acp] methyl ester + NADPH + H+ <=> Glutaryl-[acp] methyl ester + NADP+ (R10118, EC 1.3.1.10). Catalysed by enoyl-[acyl-carrier protein] reductase I: fabI (FRE64_10485).
(6) Glutaryl-[acp] methyl ester => 3-Ketopimeloyl-[acp] methyl ester. Glutaryl-[acp] methyl ester + Malonyl-[acyl-carrier protein] <=> 3-Ketopimeloyl-[acp] methyl ester + CO2 + Acyl-carrier protein (R10119, EC 2.3.1.179). Catalysed by 3-oxoacyl-[acyl-carrier-protein] synthase II: fabF, FRE64_13965.
(7) 3-Ketopimeloyl-[acp] methyl ester => 3-Hydroxypimeloyl-[acp] methyl ester. 3-Ketopimeloyl-[acp] methyl ester + NADPH + H+ <=> 3-Hydroxypimeloyl-[acp] methyl ester + NADP+ (R10120, EC 1.1.1.100). Catalysed by 3-oxoacyl-[acyl-carrier protein] reductase: fabG.
(8) 3-Hydroxypimeloyl-[acp] methyl ester => Enoylpimeloyl-[acp] methyl ester. 3-Hydroxypimeloyl-[acp] methyl ester <=> Enoylpimeloyl-[acp] methyl ester + H2O (R10121, EC 4.2.1.59). Catalysed by 3-hydroxyacyl-[acyl-carrier-protein] dehydratase: fabZ.
(9) Enoylpimeloyl-[acp] methyl ester => Pimeloyl-[acyl-carrier protein] methyl ester. Enoylpimeloyl-[acp] methyl ester + NADPH + H+ <=> Pimeloyl-[acyl-carrier protein] methyl ester + NADP+ (R10122, EC 1.3.1.10). Catalysed by enoyl-[acyl-carrier protein] reductase I: fabI.
(10) Pimeloyl-[acyl-carrier protein] methyl ester => Pimeloyl-[acyl-carrier protein]. Reaction R09725.

Heme biosynthesis, bacteria, glutamyl-tRNA => coproporphyrin III => heme (module M00926, partly present):
(1) L-Glutamyl-tRNA(Glu) => (S)-4-Amino-5-oxopentanoate. Reaction R04109 (FRE64_07465), as in step 2 of module M00121.
(2) (S)-4-Amino-5-oxopentanoate => 5-Aminolevulinate. Reaction R02272 (hemL), as in step 3 of module M00121.
(3) 5-Aminolevulinate => Porphobilinogen. Reaction R00036 (hemB), as in step 4 of module M00121.
(4) Porphobilinogen => Hydroxymethylbilane. Reaction R00084 (hemC), as in step 5 of module M00121.
(5) Hydroxymethylbilane => Uroporphyrinogen III. Reaction R03165 (FRE64_12460), as in step 6 of module M00121.
(6) Uroporphyrinogen III => Coproporphyrinogen III. Reaction R03197 (FRE64_10560), as in step 7 of module M00121.
(7) Coproporphyrinogen III => Coproporphyrin III. Coproporphyrinogen III + 3 Oxygen <=> Coproporphyrin III + 3 Hydrogen peroxide (R04178, EC 1.3.3.15). Catalysed by protoporphyrinogen/coproporphyrinogen III oxidase: hemG.
(8) Coproporphyrin III => Fe-coproporphyrin III. Fe-coproporphyrin III + 2 H+ <=> Coproporphyrin III + Fe2+ (R11329, EC 4.99.1.9). Catalysed by protoporphyrin/coproporphyrin ferrochelatase: FRE64_07175, FRE64_13980.
(9) Fe-coproporphyrin III => Heme. Reaction R11522.

De novo pyrimidine biosynthesis, glutamine (+ PRPP) => UMP (module M00051, partly present):
(1) L-Glutamine => Carbamoyl phosphate. 2 ATP + L-Glutamine + HCO3- + H2O <=> 2 ADP + Orthophosphate + L-Glutamate + Carbamoyl phosphate (R00575, EC 6.3.5.5). Catalysed by carbamoyl-phosphate synthase large subunit: carB (FRE64_00055); carbamoyl-phosphate synthase small subunit: carA (FRE64_15680).
(2) Carbamoyl phosphate => N-Carbamoyl-L-aspartate. Carbamoyl phosphate + L-Aspartate <=> Orthophosphate + N-Carbamoyl-L-aspartate (R01397, EC 2.1.3.2). Catalysed by aspartate carbamoyltransferase catalytic subunit: FRE64_05255.
(3) N-Carbamoyl-L-aspartate => (S)-Dihydroorotate. (S)-Dihydroorotate + H2O <=> N-Carbamoyl-L-aspartate (R01993, EC 3.5.2.3). Catalysed by dihydroorotase: FRE64_00305, FRE64_10405.
(4) (S)-Dihydroorotate => Orotate. (S)-Dihydroorotate + Quinone <=> Orotate + Hydroquinone (R01868, EC 1.3.5.2). Catalysed by dihydroorotate dehydrogenase: FRE64_14425.
(5) Orotate + 5-Phospho-alpha-D-ribose 1-diphosphate => Orotidine 5'-phosphate. Orotidine 5'-phosphate + Diphosphate <=> Orotate + 5-Phospho-alpha-D-ribose 1-diphosphate (R01870, EC 2.4.2.10). Catalysed by orotate phosphoribosyltransferase: FRE64_01215; uridine monophosphate synthetase: FRE64_04880.
(6) Orotidine 5'-phosphate => UMP. Orotidine 5'-phosphate <=> UMP + CO2 (R00965, EC 4.1.1.23). Catalysed by orotidine-5'-phosphate decarboxylase: pyrF (FRE64_06870); uridine monophosphate synthetase: FRE64_04880.

Thiamine biosynthesis, prokaryotes, AIR (+ DXP/glycine) => TMP/TPP (module M00895, partly present):
(1) Sulfur-carrier protein => Adenylyl-[sulfur-carrier protein]. Reaction R07459.
(2) Adenylyl-[sulfur-carrier protein] => Thiocarboxy-[sulfur-carrier protein]. Reaction R07461.
(3) New starting compound: Glycine => Iminoglycine. Glycine + Oxygen <=> Iminoglycine + Hydrogen peroxide (R07463, EC 1.4.3.19). Catalysed by glycine oxidase: FRE64_02440.
(4) 1-Deoxy-D-xylulose 5-phosphate + Iminoglycine + Thiocarboxy-[sulfur-carrier protein] => 2-[(2R,5Z)-2-Carboxy-4-methylthiazol-5(2H)-ylidene]ethyl phosphate. 1-Deoxy-D-xylulose 5-phosphate + Iminoglycine + Thiocarboxy-[sulfur-carrier protein] <=> 2-[(2R,5Z)-2-Carboxy-4-methylthiazol-5(2H)-ylidene]ethyl phosphate + Sulfur-carrier protein + 2 H2O (R10247, EC 2.8.1.10). Catalysed by thiazole synthase: thiO (FRE64_05635).
(5) 2-[(2R,5Z)-2-Carboxy-4-methylthiazol-5(2H)-ylidene]ethyl phosphate => 2-(2-Carboxy-4-methylthiazol-5-yl)ethyl phosphate. Reaction R09977.
(6) New starting compound: Aminoimidazole ribotide => 4-Amino-2-methyl-5-(phosphooxymethyl)pyrimidine. Aminoimidazole ribotide + S-Adenosyl-L-methionine <=> 4-Amino-2-methyl-5-(phosphooxymethyl)pyrimidine + 5'-Deoxyadenosine + L-Methionine + Formate + CO (R03472, EC 4.1.99.17). Catalysed by phosphomethylpyrimidine synthase: thiC (FRE64_05070).
(7) 4-Amino-2-methyl-5-(phosphooxymethyl)pyrimidine => 4-Amino-5-hydroxymethyl-2-methylpyrimidine diphosphate. ATP + 4-Amino-2-methyl-5-(phosphooxymethyl)pyrimidine <=> ADP + 4-Amino-5-hydroxymethyl-2-methylpyrimidine diphosphate (R04509, EC 2.7.4.7). Catalysed by hydroxymethylpyrimidine/phosphomethylpyrimidine kinase: thiD (FRE64_03970).
(8) 4-Amino-5-hydroxymethyl-2-methylpyrimidine diphosphate + 2-(2-Carboxy-4-methylthiazol-5-yl)ethyl phosphate => Thiamin monophosphate. 4-Amino-5-hydroxymethyl-2-methylpyrimidine diphosphate + 2-(2-Carboxy-4-methylthiazol-5-yl)ethyl phosphate <=> Thiamin monophosphate + Diphosphate + CO2 (R10712, EC 2.5.1.3). Catalysed by thiamine-phosphate pyrophosphorylase: FRE64_01255.
(9) Thiamin monophosphate => Thiamin diphosphate. ATP + Thiamin monophosphate <=> ADP + Thiamin diphosphate (R00617, EC 2.7.4.16). Catalysed by thiamine-monophosphate kinase: FRE64_15960.

Adenine ribonucleotide biosynthesis, IMP => ADP,ATP (module M00049, partly present):
(1) IMP => N6-(1,2-Dicarboxyethyl)-AMP. Reaction R01135.
(2) N6-(1,2-Dicarboxyethyl)-AMP => AMP. N6-(1,2-Dicarboxyethyl)-AMP <=> Fumarate + AMP (R01083, EC 4.3.2.2). Catalysed by adenylosuccinate lyase: FRE64_03630.
(3) AMP => ADP. ATP + AMP <=> 2 ADP (R00127, EC 2.7.4.3). Catalysed by adenylate kinase: FRE64_09305.
(4) ADP => ATP. ATP + NDP <=> ADP + Nucleoside triphosphate (R00331, EC 2.7.4.6). Catalysed by nucleoside-diphosphate kinase: FRE64_16365.

C1-unit interconversion, prokaryotes (module M00140, partly present):
(1) Tetrahydrofolate => 5,10-Methylenetetrahydrofolate. 5,10-Methylenetetrahydrofolate + Glycine + H2O <=> Tetrahydrofolate + L-Serine (R00945, EC 2.1.2.1). Catalysed by glycine hydroxymethyltransferase: FRE64_10515.
(2) 5,10-Methylenetetrahydrofolate <=> 5,10-Methenyltetrahydrofolate. 5,10-Methylenetetrahydrofolate + NADP+ <=> 5,10-Methenyltetrahydrofolate + NADPH (R01220, EC 1.5.1.5). Catalysed by methylenetetrahydrofolate dehydrogenase (NADP+) / methenyltetrahydrofolate cyclohydrolase: folD (FRE64_08735).
(3) 5,10-Methenyltetrahydrofolate <=> 10-Formyltetrahydrofolate. 5,10-Methenyltetrahydrofolate + H2O <=> 10-Formyltetrahydrofolate + H+ (R01655, EC 3.5.4.9). Catalysed by methylenetetrahydrofolate dehydrogenase (NADP+) / methenyltetrahydrofolate cyclohydrolase: folD.
(4) 10-Formyltetrahydrofolate => Tetrahydrofolate. Reaction R00943.

Further reactions:
  Chorismate <=> 4-Hydroxybenzoate. 4-Hydroxybenzoate + Pyruvate <=> Chorismate (R01302, EC 4.1.3.40). Catalysed by chorismate lyase: FRE64_04715.
  4-Hydroxybenzoate + all-trans-Polyprenyl diphosphate => 4-Hydroxy-3-polyprenylbenzoate. all-trans-Polyprenyl diphosphate + 4-Hydroxybenzoate <=> 4-Hydroxy-3-polyprenylbenzoate + Diphosphate (R05000, EC 2.5.1.39). Catalysed by 4-hydroxybenzoate polyprenyltransferase: FRE64_00270.
  4-Hydroxy-3-polyprenylbenzoate => 2-Polyprenylphenol. 2-Polyprenylphenol + CO2 <=> 4-Hydroxy-3-polyprenylbenzoate (R04985, EC 4.1.1.98). Catalysed by 4-hydroxy-3-polyprenylbenzoate decarboxylase: FRE64_07880; flavin prenyltransferase: FRE64_12345.
  2-Polyprenyl-6-methoxyphenol => 2-Methoxy-6-all-trans-polyprenyl-1,4-benzoquinol. 2-Polyprenyl-6-methoxyphenol + Oxygen <=> 2-Methoxy-6-all-trans-polyprenyl-1,4-benzoquinol + H2O (R12658, EC 1.14.13.-). Catalysed by 2-octaprenyl-6-methoxyphenol hydroxylase: FRE64_10730.
  L-Kynurenine => 3-Hydroxy-L-kynurenine. L-Kynurenine + Oxygen + NADPH + H+ <=> 3-Hydroxy-L-kynurenine + NADP+ + H2O (R01960, EC 1.14.13.9). Catalysed by kynurenine 3-monooxygenase: FRE64_06620.
  D-Fructose 6-phosphate => D-Mannose 6-phosphate. D-Mannose 6-phosphate <=> D-Fructose 6-phosphate (R00772, EC 5.3.1.8). Catalysed by mannose-6-phosphate isomerase: FRE64_10475, FRE64_11625.
  7,8-Dihydroneopterin => 6-(Hydroxymethyl)-7,8-dihydropterin. 7,8-Dihydroneopterin <=> Glycolaldehyde + 6-(Hydroxymethyl)-7,8-dihydropterin (R03504, EC 4.1.2.25). Catalysed by 7,8-dihydroneopterin aldolase/epimerase/oxygenase: folB (FRE64_15705).
  6-(Hydroxymethyl)-7,8-dihydropterin => Dihydropteroate. 6-(Hydroxymethyl)-7,8-dihydropterin + 4-Aminobenzoate <=> Dihydropteroate + H2O (R03066, EC 2.5.1.15). Catalysed by dihydropteroate synthase: folP (FRE64_11065).
  6-Hydroxymethyl-7,8-dihydropterin diphosphate => Dihydropteroate. 6-Hydroxymethyl-7,8-dihydropterin diphosphate + 4-Aminobenzoate <=> Diphosphate + Dihydropteroate (R03067, EC 2.5.1.15). Catalysed by dihydropteroate synthase: folP.
  Dihydropteroate => Dihydrofolate. ATP + Dihydropteroate + L-Glutamate <=> ADP + Orthophosphate + Dihydrofolate (R02237, EC 6.3.2.12, 6.3.2.17). Catalysed by dihydrofolate synthase / folylpolyglutamate synthase: FRE64_07115.
  UDP-glucose => UDP-glucuronate. UDP-glucose + H2O + 2 NAD+ <=> UDP-glucuronate + 2 NADH + 2 H+ (R00286, EC 1.1.1.22). Catalysed by UDPglucose 6-dehydrogenase: FRE64_00340.
  3-Amino-2-oxopropyl phosphate => Pyridoxine phosphate. 3-Amino-2-oxopropyl phosphate + 1-Deoxy-D-xylulose 5-phosphate <=> Pyridoxine phosphate + Orthophosphate + 2 H2O (R05838, EC 2.6.99.2). Catalysed by pyridoxine 5-phosphate synthase: FRE64_08925.
  Pyridoxine phosphate => Pyridoxal phosphate. Pyridoxine phosphate + Oxygen <=> Hydrogen peroxide + Pyridoxal phosphate (R00278, EC 1.4.3.5). Catalysed by pyridoxamine 5'-phosphate oxidase: pdxH (FRE64_06405), FRE64_15755.
  5-Amino-6-(1-D-ribitylamino)uracil => 5-Amino-5-(4-hydroxybenzyl)-6-(D-ribitylimino)-5,6-dihydrouracil. 5-Amino-6-(1-D-ribitylamino)uracil + L-Tyrosine + S-Adenosyl-L-methionine <=> 5-Amino-5-(4-hydroxybenzyl)-6-(D-ribitylimino)-5,6-dihydrouracil + Iminoglycine + L-Methionine + 5'-Deoxyadenosine (R12161, EC 2.5.1.147). Catalysed by 5-amino-6-(D-ribitylamino)uracil---L-tyrosine 4-hydroxyphenyl transferase: cofH (FRE64_08190).
  5-Amino-5-(4-hydroxybenzyl)-6-(D-ribitylimino)-5,6-dihydrouracil => 7,8-Didemethyl-8-hydroxy-5-deazariboflavin. 5-Amino-5-(4-hydroxybenzyl)-6-(D-ribitylimino)-5,6-dihydrouracil + S-Adenosyl-L-methionine <=> 7,8-Didemethyl-8-hydroxy-5-deazariboflavin + Ammonia + L-Methionine + 5'-Deoxyadenosine (R12162, EC 4.3.1.32). Catalysed by 7,8-didemethyl-8-hydroxy-5-deazariboflavin synthase: cofG (FRE64_05620).
  7,8-Diaminononanoate => Dethiobiotin. ATP + 7,8-Diaminononanoate + CO2 <=> ADP + Orthophosphate + Dethiobiotin (R03182, EC 6.3.3.3). Catalysed by dethiobiotin synthetase: bioD.
  (2R)-O-Phospho-3-sulfolactate => (2R)-3-Sulfolactate. (2R)-O-Phospho-3-sulfolactate + H2O <=> (2R)-3-Sulfolactate + Orthophosphate (R05789, EC 3.1.3.71). Catalysed by 2-phosphosulfolactate phosphatase: FRE64_06975.
  3-Aminopropanal => beta-Alanine. 3-Aminopropanal + NAD+ + H2O <=> beta-Alanine + NADH + H+ (R00904, EC 1.2.1.3). Catalysed by aldehyde dehydrogenase (NAD+): FRE64_11660.
  gamma-L-Glutamyl-L-cysteine => Glutathione. ATP + gamma-L-Glutamyl-L-cysteine + Glycine <=> ADP + Orthophosphate + Glutathione (R00497, EC 6.3.2.3). Catalysed by glutathione synthase: gshB (FRE64_11125).
  2-Methyl-6-solanyl-1,4-benzoquinol => Plastoquinol-9. S-Adenosyl-L-methionine + 2-Methyl-6-solanyl-1,4-benzoquinol <=> S-Adenosyl-L-homocysteine + Plastoquinol-9 (R10709, EC 2.1.1.295). Catalysed by MPBQ/MSBQ methyltransferase: FRE64_14920.
  Chorismate => 4-Amino-4-deoxychorismate. Chorismate + L-Glutamine <=> 4-Amino-4-deoxychorismate + L-Glutamate (R01716, EC 2.6.1.85). Catalysed by para-aminobenzoate synthetase component I: FRE64_03825.
  Heme => Heme O. Heme + H2O + trans,trans-Farnesyl diphosphate <=> Heme O + Diphosphate (R07411, EC 2.5.1.141). Catalysed by heme o synthase: FRE64_03365.
  Heme O => Heme A. Heme O + H2O + 2 Acceptor <=> Heme A + 2 Reduced acceptor (R07412, EC 1.17.99.9). Catalysed by heme a synthase: FRE64_03370.
  GTP => 7,8-Dihydroneopterin 3'-triphosphate. GTP + H2O <=> 7,8-Dihydroneopterin 3'-triphosphate + Formate (R00424, EC 3.5.4.16). Catalysed by GTP cyclohydrolase IA: folE (FRE64_08605).
  7,8-Dihydroneopterin 3'-triphosphate => 6-Pyruvoyltetrahydropterin. 7,8-Dihydroneopterin 3'-triphosphate <=> 6-Pyruvoyltetrahydropterin + Triphosphate (R04286, EC 4.2.3.12). Catalysed by 6-pyruvoyltetrahydropterin/6-carboxytetrahydropterin synthase: FRE64_05880, queD (FRE64_16690).
  4-Methyl-5-(2-phosphooxyethyl)thiazole + 4-Amino-5-hydroxymethyl-2-methylpyrimidine diphosphate => Thiamin monophosphate. 4-Amino-5-hydroxymethyl-2-methylpyrimidine diphosphate + 4-Methyl-5-(2-phosphooxyethyl)thiazole <=> Diphosphate + Thiamin monophosphate (R03223, EC 2.5.1.3). Catalysed by thiamine-phosphate pyrophosphorylase: FRE64_01255.
  NAD+ => NADP+. ATP + NAD+ <=> ADP + NADP+ (R00104, EC 2.7.1.23). Catalysed by NAD+ kinase: FRE64_01845.
  Tetrahydrofolate <=> THF-L-glutamate. ATP + Tetrahydrofolate + L-Glutamate <=> ADP + Orthophosphate + THF-L-glutamate (R00942, EC 6.3.2.17). Catalysed by dihydrofolate synthase / folylpolyglutamate synthase: FRE64_07115.
  Thiamine => 5-(2-Hydroxyethyl)-4-methylthiazole + 4-Amino-5-hydroxymethyl-2-methylpyrimidine. Thiamine + H2O <=> 4-Amino-5-hydroxymethyl-2-methylpyrimidine + 5-(2-Hydroxyethyl)-4-methylthiazole + H+ (R02133, EC 3.5.99.2). Catalysed by thiaminase (transcriptional activator TenA): FRE64_04065, tenA (FRE64_05075).
  4-Amino-5-hydroxymethyl-2-methylpyrimidine => 4-Amino-2-methyl-5-(phosphooxymethyl)pyrimidine. ATP + 4-Amino-5-hydroxymethyl-2-methylpyrimidine <=> ADP + 4-Amino-2-methyl-5-(phosphooxymethyl)pyrimidine (R03471, EC 2.7.1.49). Catalysed by hydroxymethylpyrimidine/phosphomethylpyrimidine kinase: thiD.
  Enzyme N6-(dihydrolipoyl)lysine <=> Enzyme N6-(lipoyl)lysine. Enzyme N6-(dihydrolipoyl)lysine + NAD+ <=> Enzyme N6-(lipoyl)lysine + NADH + H+ (R07618, EC 1.8.1.4). Catalysed by dihydrolipoyl dehydrogenase: lpdA (FRE64_11715).
  L-Methionine => S-Adenosyl-L-methionine. Orthophosphate + Diphosphate + S-Adenosyl-L-methionine <=> ATP + L-Methionine + H2O (R00177, EC 2.5.1.6). Catalysed by S-adenosylmethionine synthetase: FRE64_03625.
  Nicotinate => Nicotinate D-ribonucleotide. Nicotinate D-ribonucleotide + Diphosphate + ADP + Orthophosphate <=> Nicotinate + 5-Phospho-alpha-D-ribose 1-diphosphate + ATP + H2O + H+ (R01724, EC 6.3.4.21). Catalysed by nicotinate phosphoribosyltransferase: FRE64_12250.
  Cob(I)alamin => Cobamide coenzyme. ATP + Cob(I)alamin <=> Triphosphate + Cobamide coenzyme (R01492, EC 2.5.1.17). Catalysed by cob(I)alamin adenosyltransferase: FRE64_00220, cobO.
  3-(4-Hydroxyphenyl)pyruvate => Homogentisate. 3-(4-Hydroxyphenyl)pyruvate + Oxygen <=> Homogentisate + CO2 (R02521, EC 1.13.11.27). Catalysed by 4-hydroxyphenylpyruvate dioxygenase: hppD (FRE64_10590).
  L-Cysteine => [Enzyme]-S-sulfanylcysteine. [Enzyme]-cysteine + L-Cysteine <=> [Enzyme]-S-sulfanylcysteine + L-Alanine (R07460, EC 2.8.1.7). Catalysed by cysteine desulfurase: nifS (FRE64_02115), FRE64_02520, FRE64_06475, FRE64_08040.
  Octanoic acid => [Lipoyl-carrier protein E2]-N6-octanoyl-L-lysine. ATP + Octanoic acid + Lipoyl-carrier protein E2 <=> [Lipoyl-carrier protein E2]-N6-octanoyl-L-lysine + AMP + Diphosphate (R12429, EC 6.3.1.20). Catalysed by lipoate---protein ligase: FRE64_11690.
  THF-polyglutamate <=> THF-polyglutamate. ATP + THF-polyglutamate(n) + L-Glutamate <=> ADP + Orthophosphate + THF-polyglutamate(n+1) (R04241, EC 6.3.2.17). Catalysed by dihydrofolate synthase / folylpolyglutamate synthase: FRE64_07115.

Other genes on the map:
  folK (FRE64_13050): 2-amino-4-hydroxy-6-hydroxymethyldihydropteridine diphosphokinase [K00950; EC 2.7.6.3]

Modules complete in this genome:
  Tocopherol/tocotorienol biosynthesis, homogentisate + phytyl/geranylgeranyl-PP => tocopherol/tocotorienol (M00112)
  Pyrimidine ribonucleotide biosynthesis, UMP => UDP/UTP,CDP/CTP (M00052)
  NAD biosynthesis, aspartate => quinolinate => NAD (M00115)
  Pantothenate biosynthesis, valine/L-aspartate => pantothenate (M00119)
  Coenzyme A biosynthesis, pantothenate => CoA (M00120)
  Heme biosynthesis, plants and bacteria, glutamate => heme (M00121)
  Lipoic acid biosynthesis, plants and bacteria, octanoyl-ACP => dihydrolipoyl-E2/H (M00881)
  Molybdenum cofactor biosynthesis, GTP => molybdenum cofactor (M00880)
  Biotin biosynthesis, BioU pathway, pimeloyl-ACP/CoA => biotin (M00950)
